Lipoic acid metabolism in Bacillus weihenstephanensis (strain KBAB4)
Subsystem of Path2Models BMID000000141374, a genome-scale metabolic model of Bacillus weihenstephanensis (strain KBAB4). It holds 4 reactions and 4 genes.
The model assigns no subsystems; reactions are grouped by the KEGG pathway of their KEGG reaction, so a group may be only a fragment of its pathway. Arrows are two-way because the pipeline did not curate directions.

reaction | equation | compartment | EC | gene rule | PMID
octanoyl-[acp]:sulfur sulfurtransferase | 2 5'-deoxyadenosine + 2 L-methionine zwitterion + Lipoyl-[acp] <-> 2 S-adenosyl-L-methionine + 2 a sulfur acceptor + octanoyl-[acyl-carrier protein] | intracellular | 2.8.1.8 | BcerKBAB4_4796 | -
protein N6-(octanoyl)lysine:sulfur sulfurtransferase | 2 5'-deoxyadenosine + 2 L-methionine zwitterion + a [lipoyl-carrier protein] N6-lipoyl-L-lysine <-> 2 S-adenosyl-L-methionine + Protein N6-(octanoyl)lysine + 2 a sulfur acceptor | intracellular | 2.8.1.8 | BcerKBAB4_4796 | -
R07771 | AMP + a [lipoyl-carrier protein] N6-lipoyl-L-lysine <-> lipoyl-AMP(1-) + apoprotein | intracellular | 2.7.7.63 | BcerKBAB4_1006 or BcerKBAB4_4063 | -
ATP:lipoate adenylyltransferase | H(+) + lipoate + ATP <-> diphosphate(3-) + lipoyl-AMP(1-) | intracellular | 2.7.7.63 | BcerKBAB4_1006 or BcerKBAB4_4063 or MetaCyc_GHRU_1121_MONOMER | -

Genes: BcerKBAB4_4796, BcerKBAB4_1006, BcerKBAB4_4063, MetaCyc_GHRU_1121_MONOMER